MGYG000314508.gff (ParkinsonLab/ChickenGIT_modeling): UDP-alpha-D-galactose biosynthesis
Organism: an organism or community that the file does not name
3 reactions and 1 gene.
The model file names no subsystems; reactions are grouped by the subsystem or pathway that their identifiers have in BiGG, VMH, KEGG or MetaCyc, so a group may be only a fragment of its pathway.

1. UDPglucose 4-epimerase (rxn00214_c0), EC 5.1.3.2
   UDP-glucose ⇌ UDP-galactose  (cytosol)
   Genes: MGYG000314508_2_55460_56449

2. UDP-N-acetyl-D-glucosamine 4-epimerase (rxn00295_c0), EC 5.1.3.7
   UDP-N-acetylglucosamine ⇌ UDP-N-acetyl-D-galactosamine  (cytosol)
   Genes: MGYG000314508_2_55460_56449

3. dTDPglucose 4-epimerase (rxn02138_c0), EC 5.1.3.2
   dTDPglucose ⇌ dTDP-galactose  (cytosol)
   Genes: MGYG000314508_2_55460_56449